Folate transport and metabolism - Clostridioides difficile R20291
KEGG pathway cdl04981
Organism: Clostridioides difficile R20291 (Prokaryotes > Bacteria > Clostridia > Clostridioides)
The steps and any description are KEGG's general ones. This genome's genes are matched to them by orthology.
Class: Organismal Systems > Digestive system

[Genes]
- CDR20291_3292: putative 5-formyltetrahydrofolate cyclo-ligase [K01934; EC 6.3.3.2]
- CDR20291_0044: dihydrofolate reductase region [K00287; EC 1.5.1.3]
- glyA (CDR20291_2615): putative serine hydroxymethyltransferase [K00600; EC 2.1.2.1]
- glyA (CDR20291_2725): serine hydroxymethyltransferase [K00600; EC 2.1.2.1]
- CDR20291_0043: thymidylate synthase [K00560; EC 2.1.1.45]
- CDR20291_3434: putative homocysteine S-methyltransferase [K00548; EC 2.1.1.13]
